AGORA2 Robinsoniella nov ERR2221391: Urea cycle
Organism: Robinsoniella nov ERR2221391
7 reactions and 9 genes.

1. N-acetylglutamate synthase, EC 2.3.1.1
   Acetyl-CoA + L-glutamate => N-acetyl-L-glutamate(2-) + CoA + H+  (cytosol)
   Genes: ERR2221391.contigs.RAST.CDS.649

2. Acetylornithine deacetylase, reversible, EC 3.5.1.14, 3.5.1.16
   N(2)-acetyl-L-ornithine + H2O <=> Acetate + Ornithine  (cytosol)
   Genes: ERR2221391.contigs.RAST.CDS.1073 or ERR2221391.contigs.RAST.CDS.1280 or ERR2221391.contigs.RAST.CDS.1281 or ERR2221391.contigs.RAST.CDS.1097

3. ornithine carbamoyltransferase, EC 2.1.3.3
   Carbamoyl phosphate + Ornithine <=> L-citrulline + H+ + phosphate  (cytosol)
   Genes: ERR2221391.contigs.RAST.CDS.626

4. N-acetyl-g-glutamyl-phosphate reductase, EC 1.2.1.38
   2-acetamido-5-oxopentanoate + NADP+ + phosphate <=> N-acetyl-L-gamma-glutamyl phosphate(3-) + H+ + NADPH  (cytosol)
   Genes: ERR2221391.contigs.RAST.CDS.651

5. Arginase, EC 3.5.3.1
   L-arginine + H2O => Ornithine + Urea  (cytosol)
   Genes: ERR2221391.contigs.RAST.CDS.210

6. L-Glutamate 5-Semialdehyde Dehydratase (Spontaneous)
   L-Glutamate 5-semialdehyde => 1-Pyrroline-5-carboxylate + H2O + H+  (cytosol)

7. Spermidine Synthase, EC 2.5.1.16
   S-Adenosylmethioninamine + Putrescine => 5-Methylthioadenosine + H+ + Spermidine  (cytosol)
   Genes: ERR2221391.contigs.RAST.CDS.1983